Pathway: Base excision repair - Blochmannia endosymbiont of Camponotus (Colobopsis) obliquus 757
KEGG pathway ben03410
Organism: Blochmannia endosymbiont of Camponotus (Colobopsis) obliquus 757 (Prokaryotes > Bacteria > Enterobacteria > Blochmanniella)
The steps and any description are KEGG's general ones. This genome's genes are matched to them by orthology.
Class: Genetic Information Processing > Replication and repair

Base excision repair (BER) is the predominant DNA damage repair pathway for the processing of small base lesions, derived from oxidation and alkylation damages. BER is normally defined as DNA repair initiated by lesion-specific DNA glycosylases and completed by either of the two sub-pathways: short-patch BER where only one nucleotide is replaced and long-patch BER where 2-13 nucleotides are replaced. Each sub-pathway of BER relies on the formation of protein complexes that assemble at the site of the DNA lesion and facilitate repair in a coordinated fashion. This process of complex formation appears to provide an increase in specificity and efficiency to the BER pathway, thereby facilitating the maintenance of genome integrity by preventing the accumulation of highly toxic repair intermediates.

Genes:
nth (BOBLI757_375): endonuclease III [K10773; EC 3.2.2.-, 4.2.99.18]
ung (BOBLI757_550): uracil-DNA glycosylase [K03648; EC 3.2.2.27]
mutM (BOBLI757_622): formamidopyrimidine-DNA glycosylase [K10563; EC 3.2.2.23, 4.2.99.18]
xthA (BOBLI757_440): exodeoxyribonuclease III [K01142; EC 3.1.11.2]
polA (BOBLI757_631): DNA polymerase I [K02335; EC 2.7.7.7]
ligA (BOBLI757_511): DNA ligase [K01972; EC 6.5.1.2]
